Model Exported from COBRA Toolbox (emilpaulitz/PCM), a genome-scale metabolic model of Arabidopsis thaliana: subsystems with one or two reactions (part 2 of 2)

MetaCyc:adenine and adenosine salvage II
1. AMP:diphosphate phospho-D-ribosyltransferase, EC 2.4.2.7
   Diphosphate, Pyrophosphate + Adenosine 5-monophosphate <-> 5-Phosphoribosyl 1-pyrophosphate + Adenine  (chloroplast)
   Genes: APT1 [At1g27450]

MetaCyc:S-methyl-5-thio-alpha-D-ribose 1-phosphate degradation I
1. 2-oxoglutaramate amidohydrolase, EC 3.5.1.111, 3.5.1.3
   H2O, water + 2-Oxoglutaramate -> Ammonia + alpha-Ketoglutarate, 2-Oxoglutarate + H+, proton  (chloroplast)
   Genes: AT5G12040 [At5g12040]
   Note: Imported from aragem model, gpr from Uniprot

MetaCyc:3-(4-hydroxyphenyl)pyruvate biosynthesis
1. L-tyrosine:2-oxoglutarate aminotransferase, EC 2.6.1.1, 2.6.1.9
   alpha-Ketoglutarate, 2-Oxoglutarate + H+, proton + L-Tyrosine <-> Glutamate + 3-(4-Hydroxyphenyl)pyruvate  (chloroplast)
   Genes: ASP5 [AT4G31990] or ASP3 [AT5G11520] or HISN6B [AT1G71920] or HPA1 [AT5G10330] or AAT [AT2G22250]

MetaCyc:L-tyrosine degradation I
1. L-tyrosine:2-oxoglutarate aminotransferase, EC 2.6.1.1, 2.6.1.9
   alpha-Ketoglutarate, 2-Oxoglutarate + H+, proton + L-Tyrosine <-> Glutamate + 3-(4-Hydroxyphenyl)pyruvate  (chloroplast)
   Genes: ASP5 [AT4G31990] or ASP3 [AT5G11520] or HISN6B [AT1G71920] or HPA1 [AT5G10330] or AAT [AT2G22250]
2. 4-hydroxyphenylpyruvate:oxygen oxidoreductase (hydroxylating,decarboxylating); 1.13.11.27
   O2, oxygen + 3-(4-Hydroxyphenyl)pyruvate -> CO2, carbon dioxide + Homogentisate  (chloroplast)
   Genes: PDS1 [AT1G06570]

MetaCyc:gamma-glutamyl cycle
1. L-cysteinylglycine dipeptidase, EC 3.4.11.1, 3.4.11.2, 3.4.11.23, 3.4.13.-
   H2O, water + Cys-Gly -> Glycine + Cysteine  (chloroplast)
   Genes: AT4G30910 [At4g30910] or LAP2 [At4g30920]
   Note: Imported from aragem model, gpr from Uniprot

MetaCyc:glutathione degradation
1. L-cysteinylglycine dipeptidase, EC 3.4.11.1, 3.4.11.2, 3.4.11.23, 3.4.13.-
   H2O, water + Cys-Gly -> Glycine + Cysteine  (chloroplast)
   Genes: AT4G30910 [At4g30910] or LAP2 [At4g30920]
   Note: Imported from aragem model, gpr from Uniprot

MetaCyc:pyrimidine salvage pathway
1. GTP:uridine 5'-phosphotransferase, EC 2.7.1.48
   Guanosine triphosphate + Uridine -> Guanosine diphosphate + H+, proton + Uridine 5-phosphate  (chloroplast)
   Genes: UKL2 [At3g27190] or UK/UPRT1 [At5g40870]
   Note: Imported from aragem model, gpr from Uniprot
2. UMP:diphosphate phospho-alpha-D-ribosyltransferase, EC 2.4.2.9
   Diphosphate, Pyrophosphate + Uridine 5-phosphate <-> Uracil + 5-Phosphoribosyl 1-pyrophosphate  (chloroplast)
   Genes: UPP [At3g53900]

MetaCyc:myo-inositol biosynthesis
1. 1D-myo-inositol-3-phosphate lyase (isomerizing), EC 5.5.1.4
   D-Glucose 6-phosphate -> 1D-myo-Inositol 3-phosphate  (chloroplast)
2. 1D-myo-inositol 3-phosphate phosphohydrolase, EC 3.1.3.25
   H2O, water + 1D-myo-Inositol 3-phosphate -> Orthophosphate + 2 H+, proton + myo-Inositol  (chloroplast)
   Genes: IMPL1 [At1g31190] or IMPL2 [At4g39120]
   Note: Imported from aragem model, gpr from Uniprot

MetaCyc:guanosine deoxyribonucleotides de novo biosynthesis I
1. ATP:dGDP phosphotransferase, EC 2.7.4.6
   Adenosine 5-triphosphate + H+, proton + dGDP -> Adenosine 5-diphosphate + dGTP  (chloroplast)
   Genes: NDPK3 [At4g11010] or NDPK2 [At5g63310] or AT4G23900 [At4g23900]

MetaCyc:methylglyoxal degradation I
1. (R)-S-Lactoylglutathione methylglyoxal-lyase (isomerizing), EC 4.4.1.5
   (R)-S-Lactoylglutathione <-> Glutathione + H+, proton + Methylglyoxal  (chloroplast)
   Genes: AT1G67280 [At1g67280]

MetaCyc:methylglyoxal degradation VIII
1. (R)-S-Lactoylglutathione methylglyoxal-lyase (isomerizing), EC 4.4.1.5
   (R)-S-Lactoylglutathione <-> Glutathione + H+, proton + Methylglyoxal  (chloroplast)
   Genes: AT1G67280 [At1g67280]

MetaCyc:glycine betaine biosynthesis III (plants)
1. p-cumic alcohol:NAD+ oxidoreductase, EC 1.2.1.8
   H2O, water + NAD+ + Betaine aldehyde <-> NADH + 2 H+, proton + Betaine  (chloroplast)
   Genes: ALDH10A8 [At1g74920]
   Note: Imported from aragem model, gpr from Uniprot

MetaCyc:hydroxymethylpyrimidine salvage
1. ATP:4-amino-5-hydroxymethyl-2-methylpyrimidine 5-phosphotransferase, EC 2.7.1.49
   Adenosine 5-triphosphate + H+, proton + 4-Amino-5-hydroxymethyl-2-methylpyrimidine -> Adenosine 5-diphosphate + 4-Amino-2-methyl-5-(phosphooxymethyl)pyrimidine  (chloroplast)
   Genes: TH1 [At1g22940]
   Note: Imported from aragem model, gpr from Uniprot
2. ATP:4-amino-2-methyl-5-phosphomethylpyrimidine phosphotransferase, EC 2.7.4.7
   Adenosine 5-triphosphate + 4-Amino-2-methyl-5-(phosphooxymethyl)pyrimidine -> Adenosine 5-diphosphate + 2 H+, proton + 4-Amino-5-hydroxymethyl-2-methylpyrimidine diphosphate  (chloroplast)
   Genes: A0A0B2SKQ5
   Note: Imported from aragem model, gpr from Uniprot

MetaCyc:4-amino-2-methyl-5-diphosphomethylpyrimidine biosynthesis I
1. 5-amino-1-(5-phospho-D-ribosyl)imidazole formate-lyase (decarboxylating, 4-amino-2-methyl-5-phosphomethylpyrimidine-forming), EC 4.1.99.17
   S-Adenosylmethionine + 5-Aminoimidazole ribonucleotide <-> Formate + L-Methionine + H+, proton + 5'-Deoxyadenosine + 4-Amino-2-methyl-5-(phosphooxymethyl)pyrimidine + CO  (chloroplast)
   Genes: THIC [At2g29630]
2. ATP:4-amino-2-methyl-5-phosphomethylpyrimidine phosphotransferase, EC 2.7.4.7
   Adenosine 5-triphosphate + 4-Amino-2-methyl-5-(phosphooxymethyl)pyrimidine -> Adenosine 5-diphosphate + 2 H+, proton + 4-Amino-5-hydroxymethyl-2-methylpyrimidine diphosphate  (chloroplast)
   Genes: A0A0B2SKQ5
   Note: Imported from aragem model, gpr from Uniprot

MetaCyc:selenate reduction
1. ATP:selenate adenylyltransferase, EC 2.7.7.4
   Adenosine 5-triphosphate + H+, proton + Selenate -> Diphosphate, Pyrophosphate + Adenylyl selenate  (chloroplast)
   Genes: APS3 [At4g14680] or APS4 [At5g43780] or APS1 [At3g22890] or APS2 [At1g19920]
   Note: Imported from aragem model, gpr from Uniprot

Carotenoid biosynthesis
1. 7,9,7',9'-tetracis-lycopene cis-trans-isomerase, EC 5.2.1.13
   7,9,7',9'-tetracis-Lycopene -> Lycopene  (chloroplast)
   Genes: CRTISO [At1g06820]
   Note: Imported from aragem model, gpr from Uniprot

MetaCyc:trans-lycopene biosynthesis II (oxygenic phototrophs and green sulfur bacteria)
1. 7,9,7',9'-tetracis-lycopene cis-trans-isomerase, EC 5.2.1.13
   7,9,7',9'-tetracis-Lycopene -> Lycopene  (chloroplast)
   Genes: CRTISO [At1g06820]
   Note: Imported from aragem model, gpr from Uniprot
2. 9,15,9'-tricis-zeta-carotene cis-trans-isomerase, EC 5.2.1.12
   9,15,9'-tricis-zeta-Carotene <-> 9,9'-dicis-zeta-Carotene  (chloroplast)
   Genes: Z-ISO [At1g10830]

MetaCyc:nonaprenyl diphosphate biosynthesis I
1. geranyl-diphosphate:isopentenyl-diphosphate transtransferase (adding 7 isopentenyl units), EC 2.5.1.84
   3 H+, proton + 7 [PR0101] Isopentenyl_diphosphate + Geranyl_diphosphate -> 7 Diphosphate, Pyrophosphate + all-trans-Nonaprenyl diphosphate  (chloroplast)
   Genes: Os05g0582300 or Os12g0271700
   Note: Imported from aragem model, gpr from Uniprot

MetaCyc:nonaprenyl diphosphate biosynthesis II
1. geranylgeranyl-diphosphate:isopentenyl-diphosphate transtransferase (adding 5 isopentenyl units; 2.5.1.85
   3 H+, proton + 5 [PR0101] Isopentenyl_diphosphate + Geranylgeranyl_diphosphate -> 5 Diphosphate, Pyrophosphate + all-trans-Nonaprenyl diphosphate  (chloroplast)
   Genes: SPS2 [AT1G17050] or SPS1 [AT1G78510]

MetaCyc:L-arginine degradation I (arginase pathway)
1. L-arginine amidinohydrolase, EC 3.5.3.1
   H2O, water + L-Arginine <-> L-Ornithine + Urea  (chloroplast)
   Genes: ARGAH2 [At4g08870]
   Note: Imported from aragem model, gpr from Uniprot
2. L-ornithine:2-oxo-acid aminotransferase, EC 2.6.1.13
   alpha-Ketoglutarate, 2-Oxoglutarate + L-Ornithine + H+, proton <-> Glutamate + L-glutamic  (chloroplast)
   Genes: GRMZM2G119583_T02.CDS or GRMZM2G119583_T01.CDS or GRMZM2G005973_T01.CDS
   Note: Evidence and GPR from Uniprot or BRENDA

MetaCyc:putrescine biosynthesis III
1. L-arginine amidinohydrolase, EC 3.5.3.1
   H2O, water + L-Arginine <-> L-Ornithine + Urea  (chloroplast)
   Genes: ARGAH2 [At4g08870]
   Note: Imported from aragem model, gpr from Uniprot

MetaCyc:salicylate biosynthesis I
1. chorismate hydroxymutase, EC 5.4.4.2
   2 H+, proton + Chorismate <-> Isochorismate  (chloroplast)
   Genes: ICS2 [At1g18870] or EDS16 [At1g74710]

MetaCyc:salicylate biosynthesis II
1. chorismate hydroxymutase, EC 5.4.4.2
   2 H+, proton + Chorismate <-> Isochorismate  (chloroplast)
   Genes: ICS2 [At1g18870] or EDS16 [At1g74710]

Salicylic acid biosynthesis
1. chorismate hydroxymutase, EC 5.4.4.2
   2 H+, proton + Chorismate <-> Isochorismate  (chloroplast)
   Genes: ICS2 [At1g18870] or EDS16 [At1g74710]
2. Isochorismate transporter, precursor for SA production
   Isochorismate [chloroplast] -> Isochorismate [cytosol]

MetaCyc:trehalose biosynthesis I
1. UDP-glucose:D-glucose-6-phosphate 1-alpha-D-glucosyltransferase, EC 2.4.1.15
   UDP-Glucose + D-Glucose 6-phosphate -> Uridine diphosphate + H+, proton + alpha,alpha'-Trehalose 6-phosphate  (chloroplast)
   Genes: Potri.001G139500 or Potri.006G175500 or Potri.015G074000 or Potri.010G104500 or Potri.018G097700 or Potri.008G136500 or Potri.012G078500 or Potri.011G070900 or Potri.003G094500 or Potri.004G061500 or Potri.001G383600 or Potri.011G103900 or Potri.004G064600
   Note: Evidence and GPR from Uniprot or BRENDA
2. trehalose-6-phosphate phosphohydrolase, EC 3.1.3.12
   H2O, water + alpha,alpha'-Trehalose 6-phosphate -> Orthophosphate + 2 H+, proton + alpha,alpha-Trehalose  (chloroplast)
   Genes: A0AAN7RLJ0
   Note: Imported from aragem model, gpr from Uniprot

MetaCyc:pyrimidine nucleobases salvage I
1. UMP:diphosphate phospho-alpha-D-ribosyltransferase, EC 2.4.2.9
   Diphosphate, Pyrophosphate + Uridine 5-phosphate <-> Uracil + 5-Phosphoribosyl 1-pyrophosphate  (chloroplast)
   Genes: UPP [At3g53900]

MetaCyc:putrescine biosynthesis I
1. L-arginine carboxy-lyase (agmatine-forming), EC 4.1.1.19
   L-Arginine -> CO2, carbon dioxide + Agmatine  (chloroplast)
   Genes: ADC2 [At4g34710] or ADC1 [At2g16500]
   Note: Imported from aragem model, gpr from Uniprot
2. agmatine amidinohydrolase, EC 3.5.3.11
   H2O, water + Agmatine -> Urea + Putrescine  (chloroplast)
   Genes: ARGAH2 [At4g08870]
   Note: Imported from aragem model, gpr from Uniprot

MetaCyc:putrescine biosynthesis II
1. L-arginine carboxy-lyase (agmatine-forming), EC 4.1.1.19
   L-Arginine -> CO2, carbon dioxide + Agmatine  (chloroplast)
   Genes: ADC2 [At4g34710] or ADC1 [At2g16500]
   Note: Imported from aragem model, gpr from Uniprot

MetaCyc:homocysteine and cysteine interconversion
1. O-succinyl-L-homoserine succinate-lyase (adding cysteine), EC 2.5.1.48
   Cysteine + O-Succinyl-L-homoserine <-> Cystathionine + Succinate  (chloroplast)
   Note: Imported from aragem model, gpr from Uniprot
2. L-serine hydro-lyase (adding homocysteine; L-cystathionine-forming), EC 4.2.1.22
   Serine + Homocysteine <-> H2O, water + Cystathionine  (chloroplast)
   Genes: GRMZM2G569855_T02.CDS or GRMZM2G155323_T02.CDS or GRMZM2G082185_T01.CDS or GRMZM2G569855_T01.CDS or GRMZM2G155323_T01.CDS
   Note: Evidence and GPR from Uniprot or BRENDA

MetaCyc:acetyl-CoA biosynthesis from citrate
1. acetyl-CoA:oxaloacetate C-acetyltransferase [(pro-S)-carboxymethyl-forming, ADP-phosphorylating], EC 2.3.3.8
   Adenosine 5-triphosphate + CoA + Citrate -> Adenosine 5-diphosphate + Orthophosphate + [FA0705] CoA 2:0 [Acetyl coenzyme A] + Oxaloacetate  (chloroplast)
   Note: Imported from aragem model, gpr from Uniprot

MetaCyc:sulfite oxidation IV (sulfite oxidase)
1. sulfite:oxygen oxidoreductase, EC 1.8.3.1
   H2O, water + O2, oxygen + Sulfite -> Hydrogen peroxide + Sulfate  (chloroplast)
   Note: Imported from aragem model, gpr from Uniprot

MetaCyc:1D-myo-inositol hexakisphosphate biosynthesis III (Spirodela polyrrhiza)
1. 1D-myo-inositol-3-phosphate lyase (isomerizing), EC 5.5.1.4
   D-Glucose 6-phosphate -> 1D-myo-Inositol 3-phosphate  (chloroplast)
2. ATP:1D-myo-inositol 3-phosphotransferase;, EC 2.7.1.64
   Adenosine 5-triphosphate + H+, proton + myo-Inositol -> Adenosine 5-diphosphate + 1D-myo-Inositol 3-phosphate  (chloroplast)
   Genes: unknown gene
   Note: Evidence and GPR from Uniprot or BRENDA

MetaCyc:pyrimidine deoxyribonucleosides salvage
1. deoxycytidine aminohydrolase, EC 3.5.4.5
   H2O, water + H+, proton + Deoxycytidine -> Ammonia + Deoxyuridine  (chloroplast)
   Genes: Potri.006G150600 or Potri.018G066400
   Note: Evidence and GPR from Uniprot or BRENDA
2. ATP:deoxyuridine 5'-phosphotransferase, EC 2.7.1.145, 2.7.1.21
   Adenosine 5-triphosphate + H+, proton + Deoxyuridine -> Adenosine 5-diphosphate + dUMP  (chloroplast)
   Note: Imported from aragem model, gpr from Uniprot

Benzoate degradation
1. acetaldehyde:NAD+ oxidoreductase (CoA-acetylating), EC 1.2.1.10
   NAD+ + CoA + Acetaldehyde <-> NADH + [FA0705] CoA 2:0 [Acetyl coenzyme A] + H+, proton  (chloroplast)
   Note: Imported from aragem model, gpr from Uniprot

Degradation of aromatic compounds
1. acetaldehyde:NAD+ oxidoreductase (CoA-acetylating), EC 1.2.1.10
   NAD+ + CoA + Acetaldehyde <-> NADH + [FA0705] CoA 2:0 [Acetyl coenzyme A] + H+, proton  (chloroplast)
   Note: Imported from aragem model, gpr from Uniprot

Dioxin degradation
1. acetaldehyde:NAD+ oxidoreductase (CoA-acetylating), EC 1.2.1.10
   NAD+ + CoA + Acetaldehyde <-> NADH + [FA0705] CoA 2:0 [Acetyl coenzyme A] + H+, proton  (chloroplast)
   Note: Imported from aragem model, gpr from Uniprot

Xylene degradation
1. acetaldehyde:NAD+ oxidoreductase (CoA-acetylating), EC 1.2.1.10
   NAD+ + CoA + Acetaldehyde <-> NADH + [FA0705] CoA 2:0 [Acetyl coenzyme A] + H+, proton  (chloroplast)
   Note: Imported from aragem model, gpr from Uniprot

Ascorbate and aldarate metabolism
1. glutathione:dehydroascorbate oxidoreductase, EC 1.8.5.1
   2 Glutathione + Dehydroascorbate -> Ascorbate + Glutathione disulfide  (chloroplast)
   Genes: DHAR3 [At5g16710]
   Note: Imported from aragem model, gpr from Uniprot
2. L-ascorbate:oxygen oxidoreductase, EC 1.10.3.3
   O2, oxygen + 2 Ascorbate -> 2 H2O, water + 2 Dehydroascorbate  (chloroplast)
   Note: Imported from aragem model, gpr from Uniprot

MetaCyc:L-alanine degradation II (to D-lactate)
1. L-glutamate:NAD+ oxidoreductase (deaminating), EC 1.4.1.14, 1.4.1.2, 1.4.1.3
   H2O, water + NAD+ + Glutamate <-> NADH + Ammonia + alpha-Ketoglutarate, 2-Oxoglutarate + H+, proton  (chloroplast)
   Genes: GLT1 [At5g53460]
   Note: Imported from aragem model, gpr from Uniprot

MetaCyc:L-glutamate degradation I
1. L-glutamate:NAD+ oxidoreductase (deaminating), EC 1.4.1.14, 1.4.1.2, 1.4.1.3
   H2O, water + NAD+ + Glutamate <-> NADH + Ammonia + alpha-Ketoglutarate, 2-Oxoglutarate + H+, proton  (chloroplast)
   Genes: GLT1 [At5g53460]
   Note: Imported from aragem model, gpr from Uniprot

MetaCyc:phytochromobilin biosynthesis
1. protoheme,reduced ferredoxin:oxygen oxidoreductase (alpha-methene-oxidizing, hydroxylating), EC 1.14.15.20
   3 O2, oxygen + 8 H+, proton + 6 Reduced ferredoxin + Heme -> 3 H2O, water + 6 Oxidized ferredoxin + Fe2+ + CO + Biliverdin  (chloroplast)
   Genes: A0ABD1G529 or A0ABD1G539 or A0ABD1G567
   Note: Imported from aragem model, gpr from Uniprot
2. (3Z)-phytochromobilin:ferredoxin oxidoreductase, EC 1.3.7.4
   4 H+, proton + 2 Reduced ferredoxin + Biliverdin -> 2 Oxidized ferredoxin + (3Z)-Phytochromobilin  (chloroplast)
   Genes: HY2 [At3g09150]
   Note: Evidence and GPR from Uniprot or BRENDA

Tryptophan metabolism
1. acetyl-CoA:aralkylamine N-acetyltransferase, EC 2.3.1.87
   [FA0705] CoA 2:0 [Acetyl coenzyme A] + Serotonin -> CoA + N-Acetylserotonin  (chloroplast)
   Genes: NSI [At1g32070] or AT1G26220 [At1g26220]
   Note: Imported from aragem model, gpr from Uniprot

MetaCyc:monoterpene biosynthesis
1. geranyl-diphosphate diphosphate-lyase [cyclizing; (4S)-limonene-forming], EC 4.2.3.16
   Geranyl_diphosphate -> Diphosphate, Pyrophosphate + (S)-Limonene  (chloroplast)
   Genes: A0A1D6LTV0
   Note: Imported from aragem model, gpr from Uniprot

Monoterpenoid biosynthesis
1. geranyl-diphosphate diphosphate-lyase [cyclizing; (4S)-limonene-forming], EC 4.2.3.16
   Geranyl_diphosphate -> Diphosphate, Pyrophosphate + (S)-Limonene  (chloroplast)
   Genes: A0A1D6LTV0
   Note: Imported from aragem model, gpr from Uniprot
2. geranyl-diphosphate diphosphate-lyase [(3S)-linalool-forming], EC 4.2.3.25
   H2O, water + Geranyl_diphosphate -> Diphosphate, Pyrophosphate + (+)-Linalool  (chloroplast)
   Genes: TPS14 [At1g61680]
   Note: Evidence and GPR from Uniprot or BRENDA

MetaCyc:ent-kaurene biosynthesis I
1. ent-copalyl-diphosphate diphosphate-lyase, EC 4.2.3.19
   ent-Copalyl diphosphate -> Diphosphate, Pyrophosphate + 3 H+, proton + ent-Kaurene  (chloroplast)
   Genes: GA2 [At1g79460]
   Note: Imported from aragem model, gpr from Uniprot
2. ent-copalyl-diphosphate lyase, EC 5.5.1.13
   3 H+, proton + Geranylgeranyl_diphosphate -> ent-Copalyl diphosphate  (chloroplast)
   Genes: GA1 [At4g02780]
   Note: Imported from aragem model, gpr from Uniprot

MetaCyc:D-serine degradation
1. R11100, EC 4.1.99.1, 4.1.99.2, 4.3.1.17, 4.3.3.8
   Dehydroalanine -> 2-Iminopropanoate  (chloroplast)
   Genes: P25306
   Note: Evidence and GPR from Uniprot or BRENDA
2. 2-iminopropanoate aminohydrolase, EC 3.5.99.10, 4.1.99.1, 4.1.99.2, 4.3.1.17
   H2O, water + 2-Iminopropanoate -> Ammonia + Pyruvate  (chloroplast)
   Genes: P25306
   Note: Evidence and GPR from Uniprot or BRENDA

MetaCyc:NADH repair (eukaryotes)
1. (6S)-6beta-hydroxy-1,4,5,6-tetrahydronicotinamide-adenine dinucleotide hydro-lyase (ATP-hydrolysing, NADH-forming), EC 4.2.1.93
   Adenosine 5-triphosphate + (6S)-6beta-Hydroxy-1,4,5,6-tetrahydronicotinamide-adenine dinucleotide -> NADH + Adenosine 5-diphosphate + Orthophosphate + 3 H+, proton  (chloroplast)
   Genes: AT5G19150 [At5g19150]
   Note: Evidence and GPR from Uniprot or BRENDA

MetaCyc:NADPH repair (eukaryotes)
1. (6S)-6beta-hydroxy-1,4,5,6-tetrahydronicotinamide-adenine-dinucleotide-phosphate hydro-lyase (ATP-hydrolysing; NADPH-forming), EC 4.2.1.93
   Adenosine 5-triphosphate + (6S)-6beta-Hydroxy-1,4,5,6-tetrahydronicotinamide-adenine dinucleotide phosphate -> NADPH + Adenosine 5-diphosphate + Orthophosphate + H+, proton  (chloroplast)
   Genes: AT5G19150 [At5g19150]
   Note: Evidence and GPR from Uniprot or BRENDA

MetaCyc:L-methionine degradation I (to L-homocysteine)
1. ATP:L-methionine S-adenosyltransferase, EC 2.5.1.6
   H2O, water + Adenosine 5-triphosphate + L-Methionine -> Orthophosphate + Diphosphate, Pyrophosphate + S-Adenosylmethionine  (chloroplast)
   Genes: GRMZM2G120302_T02.CDS or GRMZM2G120302_T01.CDS
   Note: Evidence and GPR from Uniprot or BRENDA
2. S-adenosyl-L-homocysteine hydrolase, EC 3.13.2.1
   H2O, water + Adenosylhomocysteine -> Homocysteine + Adenosine  (chloroplast)
   Genes: Potri.001G320500 or Potri.017G059400
   Note: Evidence and GPR from Uniprot or BRENDA

MetaCyc:S-adenosyl-L-methionine biosynthesis
1. ATP:L-methionine S-adenosyltransferase, EC 2.5.1.6
   H2O, water + Adenosine 5-triphosphate + L-Methionine -> Orthophosphate + Diphosphate, Pyrophosphate + S-Adenosylmethionine  (chloroplast)
   Genes: GRMZM2G120302_T02.CDS or GRMZM2G120302_T01.CDS
   Note: Evidence and GPR from Uniprot or BRENDA

MetaCyc:ethene biosynthesis I (plants)
1. ATP:L-methionine S-adenosyltransferase, EC 2.5.1.6
   H2O, water + Adenosine 5-triphosphate + L-Methionine -> Orthophosphate + Diphosphate, Pyrophosphate + S-Adenosylmethionine  (chloroplast)
   Genes: GRMZM2G120302_T02.CDS or GRMZM2G120302_T01.CDS
   Note: Evidence and GPR from Uniprot or BRENDA

MetaCyc:adenine and adenosine salvage VI
1. ATP:adenosine 5'-phosphotransferase, EC 2.7.1.20
   Adenosine 5-triphosphate + Adenosine -> Adenosine 5-diphosphate + Adenosine 5-monophosphate + H+, proton  (chloroplast)
   Genes: GRMZM2G144245_T01.CDS or GRMZM2G051842_T01.CDS or GRMZM2G171400_T01.CDS or GRMZM2G473104_T01.CDS or GRMZM2G072091_T01.CDS or GRMZM2G121128_T01.CDS or GRMZM2G051842_T02.CDS
   Note: Evidence and GPR from Uniprot or BRENDA

MetaCyc:UTP and CTP dephosphorylation I
1. cytidine-5'-monophosphate phosphohydrolase, EC 3.1.3.5, 3.1.3.91
   H2O, water + Cytidine 5-monophosphate -> Orthophosphate + Cytidine  (chloroplast)
   Genes: GRMZM2G044819_T01.CDS or GRMZM2G044819_T02.CDS or GRMZM2G044819_T03.CDS
   Note: Evidence and GPR from Uniprot or BRENDA
2. uridine 5'-monophosphate phosphohydrolase, EC 3.1.3.5
   H2O, water + Uridine 5-phosphate -> Orthophosphate + Uridine  (chloroplast)
   Genes: GRMZM2G044819_T01.CDS or GRMZM2G044819_T02.CDS or GRMZM2G044819_T03.CDS
   Note: Evidence and GPR from Uniprot or BRENDA

MetaCyc:adenosine nucleotides degradation I
1. AMP aminohydrolase, EC 3.5.4.17, 3.5.4.6
   H2O, water + Adenosine 5-monophosphate + H+, proton -> Ammonia + Inosine 5-Monophosphate  (chloroplast)
   Genes: Potri.006G102000 or Potri.016G119300 or Potri.010G034800
   Note: Evidence and GPR from Uniprot or BRENDA
2. IMP:NAD+ oxidoreductase, EC 1.1.1.205
   H2O, water + NAD+ + H+, proton + Inosine 5-Monophosphate <-> NADH + Xanthosine 5'-phosphate  (chloroplast)
   Genes: GRMZM2G035042_T01.CDS
   Note: Evidence and GPR from Uniprot or BRENDA

MetaCyc:guanosine nucleotides degradation I
1. guanosine 5'-monophosphate phosphohydrolase, EC 3.1.3.5
   H2O, water + GMP -> Orthophosphate + 2 H+, proton + Guanosine  (chloroplast)
   Genes: GRMZM2G044819_T01.CDS or GRMZM2G044819_T02.CDS or GRMZM2G044819_T03.CDS
   Note: Evidence and GPR from Uniprot or BRENDA

MetaCyc:guanosine nucleotides degradation II
1. guanosine 5'-monophosphate phosphohydrolase, EC 3.1.3.5
   H2O, water + GMP -> Orthophosphate + 2 H+, proton + Guanosine  (chloroplast)
   Genes: GRMZM2G044819_T01.CDS or GRMZM2G044819_T02.CDS or GRMZM2G044819_T03.CDS
   Note: Evidence and GPR from Uniprot or BRENDA

MetaCyc:hexaprenyl diphosphate biosynthesis
1. (2E,6E)-farnesyl-diphosphate:isopentenyl-diphosphate farnesyltranstransferase (adding 3 isopentenyl units), EC 2.5.1.83
   3 H+, proton + 3 [PR0101] Isopentenyl_diphosphate + [PR010301] trans_trans-Farnesyl_diphosphate -> 3 Diphosphate, Pyrophosphate + all-trans-Hexaprenyl diphosphate  (chloroplast)
   Genes: GRMZM2G112728_T05.CDS or GRMZM2G163809_T05.CDS or GRMZM2G112728_T03.CDS or GRMZM2G115077_T01.CDS or GRMZM2G112728_T01.CDS or GRMZM2G163809_T03.CDS or GRMZM2G163809_T06.CDS or GRMZM2G112728_T06.CDS or GRMZM2G112728_T04.CDS or GRMZM2G163809_T04.CDS or GRMZM2G112728_T02.CDS or GRMZM2G163809_T01.CDS or GRMZM2G163809_T02.CDS
   Note: Evidence and GPR from Uniprot or BRENDA

MetaCyc:heptaprenyl diphosphate biosynthesis
1. (2E,6E)-farnesyl-diphosphate:isopentenyl-diphosphate farnesyltranstransferase (adding 4 isopentenyl units), EC 2.5.1.30
   3 H+, proton + 4 [PR0101] Isopentenyl_diphosphate + [PR010301] trans_trans-Farnesyl_diphosphate -> 4 Diphosphate, Pyrophosphate + all-trans-Heptaprenyl diphosphate  (chloroplast)
   Genes: GRMZM2G112728_T05.CDS or GRMZM2G163809_T05.CDS or GRMZM2G112728_T03.CDS or GRMZM2G115077_T01.CDS or GRMZM2G112728_T01.CDS or GRMZM2G163809_T03.CDS or GRMZM2G163809_T06.CDS or GRMZM2G112728_T06.CDS or GRMZM2G112728_T04.CDS or GRMZM2G163809_T04.CDS or GRMZM2G112728_T02.CDS or GRMZM2G163809_T01.CDS or GRMZM2G163809_T02.CDS
   Note: Evidence and GPR from Uniprot or BRENDA

MetaCyc:plastoquinol-9 biosynthesis I
1. 4-hydroxyphenylpyruvate:oxygen oxidoreductase (hydroxylating,decarboxylating); 1.13.11.27
   O2, oxygen + 3-(4-Hydroxyphenyl)pyruvate -> CO2, carbon dioxide + Homogentisate  (chloroplast)
   Genes: PDS1 [AT1G06570]

MetaCyc:octaprenyl diphosphate biosynthesis
1. (2E,6E)-farnesyl-diphosphate:isopentenyl-diphosphate farnesyltranstransferase (adding 5 isopentenyl units), EC 2.5.1.90
   3 H+, proton + 5 [PR0101] Isopentenyl_diphosphate + [PR010301] trans_trans-Farnesyl_diphosphate -> 5 Diphosphate, Pyrophosphate + all-trans-Octaprenyl diphosphate  (chloroplast)
   Genes: GRMZM2G112728_T05.CDS or GRMZM2G163809_T05.CDS or GRMZM2G112728_T03.CDS or GRMZM2G115077_T01.CDS or GRMZM2G112728_T01.CDS or GRMZM2G163809_T03.CDS or GRMZM2G163809_T06.CDS or GRMZM2G112728_T06.CDS or GRMZM2G112728_T04.CDS or GRMZM2G163809_T04.CDS or GRMZM2G112728_T02.CDS or GRMZM2G163809_T01.CDS or GRMZM2G163809_T02.CDS
   Note: Evidence and GPR from Uniprot or BRENDA

MetaCyc:pyrimidine deoxyribonucleotides dephosphorylation
1. dUTP nucleotidohydrolase, EC 3.6.1.23
   H2O, water + H+, proton + dUTP -> Diphosphate, Pyrophosphate + dUMP  (chloroplast)
   Genes: unknown gene
   Note: Evidence and GPR from Uniprot or BRENDA

MetaCyc:pyrimidine ribonucleosides salvage II
1. cytidine aminohydrolase, EC 3.5.4.5
   H2O, water + H+, proton + Cytidine -> Ammonia + Uridine  (chloroplast)
   Genes: Potri.006G150600 or Potri.018G066400
   Note: Evidence and GPR from Uniprot or BRENDA

MetaCyc:urea degradation II
1. urea amidohydrolase, EC 3.5.1.5
   H2O, water + 2 H+, proton + Urea -> CO2, carbon dioxide + 2 Ammonia  (chloroplast)
   Genes: Potri.008G177900
   Note: Evidence and GPR from Uniprot or BRENDA

MetaCyc:pseudouridine degradation
1. ATP:pseudouridine 5'-phosphotransferase, EC 2.7.1.83
   Adenosine 5-triphosphate + H+, proton + Pseudouridine -> Adenosine 5-diphosphate + Pseudouridine 5'-phosphate  (chloroplast)
   Genes: Potri.004G151600 or Potri.004G152100
   Note: Evidence and GPR from Uniprot or BRENDA
2. uracil hydro-lyase (adding D-ribose 5-phosphate;pseudouridine-5'-phosphate-forming), EC 4.2.1.70
   2 H+, proton + Uracil + D-Ribose 5-phosphate <-> H2O, water + Pseudouridine 5'-phosphate  (chloroplast)
   Genes: Potri.013G154200 or Potri.009G048600 or Potri.002G014366 or Potri.005G199300 or Potri.002G014432 or Potri.005G247000 or Potri.001G254001
   Note: Evidence and GPR from Uniprot or BRENDA

MetaCyc:GDP-L-fucose biosynthesis I (from GDP-D-mannose)
1. GDP-alpha-D-mannose 4,6-hydro-lyase (GDP-4-dehydro-alpha-D-rhamnose-forming);, EC 4.2.1.47
   GDP-mannose -> H2O, water + GDP-4-dehydro-6-deoxy-D-mannose  (chloroplast)
   Genes: Potri.005G116200 or Potri.007G013900 or GMD1 [At5g66280]
   Note: Evidence and GPR from Uniprot or BRENDA

MetaCyc:L-asparagine degradation I
1. L-asparagine amidohydrolase, EC 3.5.1.1, 3.5.1.38, 3.5.5.4
   H2O, water + L-Asparagine -> Ammonia + Aspartate  (chloroplast)
   Genes: Potri.004G199600 or Potri.006G207700 or Potri.009G161001 or Potri.016G074200 or Potri.002G122900 or Potri.014G080600 or Potri.012G063400 or Potri.014G022900
   Note: Evidence and GPR from Uniprot or BRENDA

MetaCyc:guanine and guanosine salvage III
1. ATP:guanosine 5'-phosphotransferase, EC 2.7.1.73
   Adenosine 5-triphosphate + H+, proton + Guanosine -> Adenosine 5-diphosphate + GMP  (chloroplast)
   Note: Evidence and GPR from Uniprot or BRENDA

MetaCyc:4-aminobutanoate degradation I
1. succinate-semialdehyde:NAD+ oxidoreductase, EC 1.2.1.16, 1.2.1.24
   H2O, water + NAD+ + Succinate semialdehyde -> NADH + H+, proton + Succinate  (chloroplast)
   Genes: Potri.016G102000 or Potri.010G174000 or Potri.008G081900
   Note: Evidence and GPR from Uniprot or BRENDA
2. 4-aminobutanoate:2-oxoglutarate aminotransferase, EC 2.6.1.19
   alpha-Ketoglutarate, 2-Oxoglutarate + H+, proton + 4-Aminobutanoate <-> Glutamate + Succinate semialdehyde  (chloroplast)
   Genes: Potri.016G018500 or Potri.006G020900
   Note: Evidence and GPR from Uniprot or BRENDA

MetaCyc:4-aminobutanoate degradation IV
1. succinate-semialdehyde:NAD+ oxidoreductase, EC 1.2.1.16, 1.2.1.24
   H2O, water + NAD+ + Succinate semialdehyde -> NADH + H+, proton + Succinate  (chloroplast)
   Genes: Potri.016G102000 or Potri.010G174000 or Potri.008G081900
   Note: Evidence and GPR from Uniprot or BRENDA

Tyrosine metabolism
1. succinate-semialdehyde:NAD+ oxidoreductase, EC 1.2.1.16, 1.2.1.24
   H2O, water + NAD+ + Succinate semialdehyde -> NADH + H+, proton + Succinate  (chloroplast)
   Genes: Potri.016G102000 or Potri.010G174000 or Potri.008G081900
   Note: Evidence and GPR from Uniprot or BRENDA

MetaCyc:cyanide degradation
1. L-cysteine hydrogen-sulfide-lyase (adding HCN), EC 4.4.1.9
   Cysteine + Hydrogen cyanide <-> H+, proton + Hydrosulfide + 3-Cyano-L-alanine  (chloroplast)
   Genes: Potri.002G160800 or Potri.014G086300
   Note: Evidence and GPR from Uniprot or BRENDA

MetaCyc:cyanide detoxification I
1. L-cysteine hydrogen-sulfide-lyase (adding HCN), EC 4.4.1.9
   Cysteine + Hydrogen cyanide <-> H+, proton + Hydrosulfide + 3-Cyano-L-alanine  (chloroplast)
   Genes: Potri.002G160800 or Potri.014G086300
   Note: Evidence and GPR from Uniprot or BRENDA
2. L-asparagine hydro-lyase (3-cyanoalanine-forming), EC 3.5.5.4, 4.2.1.65
   H2O, water + 3-Cyano-L-alanine -> L-Asparagine  (chloroplast)
   Genes: Potri.004G199600 or Potri.006G207700 or Potri.009G161001 or Potri.016G074200
   Note: Evidence and GPR from Uniprot or BRENDA

MetaCyc:D-mannose degradation I
1. D-mannose-6-phosphate aldose-ketose-isomerase, EC 5.3.1.8
   2 H+, proton + D-Mannose 6-phosphate <-> D-Fructose 6-phosphate  (chloroplast)
   Genes: Potri.004G099100 or Potri.017G115500
   Note: Evidence and GPR from Uniprot or BRENDA

MetaCyc:mannitol biosynthesis
1. D-mannose-6-phosphate aldose-ketose-isomerase, EC 5.3.1.8
   2 H+, proton + D-Mannose 6-phosphate <-> D-Fructose 6-phosphate  (chloroplast)
   Genes: Potri.004G099100 or Potri.017G115500
   Note: Evidence and GPR from Uniprot or BRENDA

MetaCyc:mannitol degradation II
1. D-mannose-6-phosphate aldose-ketose-isomerase, EC 5.3.1.8
   2 H+, proton + D-Mannose 6-phosphate <-> D-Fructose 6-phosphate  (chloroplast)
   Genes: Potri.004G099100 or Potri.017G115500
   Note: Evidence and GPR from Uniprot or BRENDA

MetaCyc:glycerol degradation I
1. ATP:glycerol 3-phosphotransferase, EC 2.7.1.30
   Adenosine 5-triphosphate + Glycerol <-> Adenosine 5-diphosphate + H+, proton + sn-Glycerol 3-phosphate  (chloroplast)
   Genes: Potri.009G122300 or Potri.003G030900
   Note: Evidence and GPR from Uniprot or BRENDA

MetaCyc:L-serine biosynthesis II
1. L-serine:pyruvate aminotransferase, EC 2.6.1.51
   Pyruvate + Serine + H+, proton <-> L-Alanine + Hydroxypyruvate  (chloroplast)
   Genes: Potri.001G253300 or Potri.009G047700
   Note: Evidence and GPR from Uniprot or BRENDA

MetaCyc:glycine biosynthesis
1. L-threonine acetaldehyde-lyase (glycine-forming), EC 4.1.2.48, 4.1.2.5
   L-Threonine <-> Glycine + Acetaldehyde  (chloroplast)
   Genes: Potri.013G046400 or Potri.019G018500
   Note: Evidence and GPR from Uniprot or BRENDA